A KEGG organism pathway
Organism: Candidatus Nitrosopumilus sp. SW (Prokaryotes > Archaea > Nitrososphaerota > Nitrosopumilus)
Derived from the reference map by orthology, which does not show that the pathway is active here.

Reactions
* 15-cis-Phytoene => 15,9'-dicis-Phytofluene. 15-cis-Phytoene + Plastoquinone <=> 15,9'-dicis-Phytofluene + Plastoquinol (R09653, EC 1.3.5.5). Catalysed by 15-cis-phytoene desaturase: Nisw_08580.
* 15,9'-dicis-Phytofluene => 9,15,9'-tricis-zeta-Carotene. 15,9'-dicis-Phytofluene + Plastoquinone <=> 9,15,9'-tricis-zeta-Carotene + Plastoquinol (R09654, EC 1.3.5.5). Catalysed by 15-cis-phytoene desaturase: Nisw_08580.
* all-trans-Phytofluene => all-trans-zeta-Carotene. all-trans-Phytofluene + Acceptor <=> all-trans-zeta-Carotene + Reduced acceptor (R04787, EC 1.3.5.5). Catalysed by 15-cis-phytoene desaturase: Nisw_08580.
* 15-cis-Phytoene => all-trans-Phytofluene. all-trans-Phytoene + Acceptor <=> all-trans-Phytofluene + Reduced acceptor (R04786, EC 1.3.5.5). Catalysed by 15-cis-phytoene desaturase: Nisw_08580.

Name of this pathway: Carotenoid biosynthesis - Candidatus Nitrosopumilus sp. SW
KEGG pathway niw00906
Class: Metabolism > Metabolism of terpenoids and polyketides
